TcruziCLBrener (maureencarey/paradigm): Lipopolysaccharide Biosynthesis / Recycling
Organism: an organism or community that the file does not name
5 reactions and 2 genes.
The model file names no subsystems; reactions are grouped by the subsystem or pathway that their identifiers have in BiGG, VMH, KEGG or MetaCyc, so a group may be only a fragment of its pathway.

1. Geobacter metallireucens modelified lipid A transport via ABC system (periplasm) (GM1LIPAabcppc)
   ATP [cytoplasm] + H2O [cytoplasm] + Heptosyl-glucosyl-heptosyl-heptosyl-kdo2-lipidA [cytoplasm] => ADP [cytoplasm] + H+ [cytoplasm] + Heptosyl-glucosyl-heptosyl-heptosyl-kdo2-lipidA [periplasm] + Phosphate [cytoplasm]
   Genes: TcCLB_._506417_._10:pseudogenic_transcript-p1

2. Geobacter metallireucens modelified lipid A transport via ABC system (periplasm) (GM2LIPAabcppc)
   ATP [cytoplasm] + H2O [cytoplasm] + Heptosyl-glucosyl-heptosyl-heptosyl-kdo2-lipidA (glucosediamine) [cytoplasm] => ADP [cytoplasm] + H+ [cytoplasm] + Heptosyl-glucosyl-heptosyl-heptosyl-kdo2-lipidA (glucosediamine) [periplasm] + Phosphate [cytoplasm]
   Genes: TcCLB_._506417_._10:pseudogenic_transcript-p1

3. Lipid A transport via ABC system (periplasm) (LIPAabcppc)
   ATP [cytoplasm] + H2O [cytoplasm] + KDO(2)-lipid (A) [cytoplasm] => ADP [cytoplasm] + H+ [cytoplasm] + KDO(2)-lipid (A) [extracellular] + Phosphate [cytoplasm]
   Genes: TcCLB_._506417_._10:pseudogenic_transcript-p1 or TcCLB_._506417_._83:pseudogenic_transcript-p1

4. Lipid (cold) A transport via ABC system (periplasm) (LIPACabcppc)
   ATP [cytoplasm] + H2O [cytoplasm] + Cold adapted KDO(2)-lipid (A) [cytoplasm] => ADP [cytoplasm] + H+ [cytoplasm] + Cold adapted KDO(2)-lipid (A) [extracellular] + Phosphate [cytoplasm]
   Genes: TcCLB_._506417_._10:pseudogenic_transcript-p1 or TcCLB_._506417_._83:pseudogenic_transcript-p1

5. Core oligosaccharide lipid A transport via ABC system (periplasm) (COLIPAabcppc)
   ATP [cytoplasm] + Core oligosaccharide lipid A [cytoplasm] + H2O [cytoplasm] => ADP [cytoplasm] + Core oligosaccharide lipid A [extracellular] + H+ [cytoplasm] + Phosphate [cytoplasm]
   Genes: TcCLB_._506417_._10:pseudogenic_transcript-p1 or TcCLB_._506417_._83:pseudogenic_transcript-p1

Genes: TcCLB_._506417_._10:pseudogenic_transcript-p1, TcCLB_._506417_._83:pseudogenic_transcript-p1